A KEGG organism pathway
Organism: Bacillus sp. HBCD-sjtu (Prokaryotes > Bacteria > Bacilli > Bacillus)
Projected from a reference pathway through KEGG orthologs, so not all of it need apply to this organism.
Only part of this genome's gene assignments is listed here.

Genes
* pnp (CU648_05345): polyribonucleotide nucleotidyltransferase [K00962; EC 2.7.7.8]
* recN (CU648_07295): DNA repair protein RecN (Recombination protein N) [K03631]
* recJ (CU648_08565): single-stranded-DNA-specific exonuclease [K07462; EC 3.1.-.-]

This pathway is Homologous recombination - Bacillus sp. HBCD-sjtu.
KEGG pathway bahb03440
Class: Genetic Information Processing > Replication and repair
